A KEGG organism pathway
Organism: Aggregatibacter actinomycetemcomitans D7S-1 (Prokaryotes > Bacteria > other Gammaproteobacteria > Aggregatibacter)
Genes are placed on KEGG's reference pathway by orthology. The organism may not use every step.

Reaction sequence 1:
(1) GTP => 2,5-Diamino-6-(5-phospho-D-ribosylamino)pyrimidin-4(3H)-one. GTP + 4 H2O <=> Formate + 2,5-Diamino-6-(5-phospho-D-ribosylamino)pyrimidin-4(3H)-one + 2 Orthophosphate (R00425, EC 3.5.4.25). Catalysed by GTP cyclohydrolase II: D7S_02205.
(2) 2,5-Diamino-6-(5-phospho-D-ribosylamino)pyrimidin-4(3H)-one => 5-Amino-6-(5'-phosphoribosylamino)uracil. 2,5-Diamino-6-(5-phospho-D-ribosylamino)pyrimidin-4(3H)-one + H2O <=> 5-Amino-6-(5'-phosphoribosylamino)uracil + Ammonia (R03459, EC 3.5.4.26). Catalysed by diaminohydroxyphosphoribosylaminopyrimidine deaminase / 5-amino-6-(5-phosphoribosylamino)uracil reductase: ribD (D7S_00233).
(3) 5-Amino-6-(5'-phosphoribosylamino)uracil => 5-Amino-6-(5'-phospho-D-ribitylamino)uracil. 5-Amino-6-(5'-phospho-D-ribitylamino)uracil + NADP+ <=> 5-Amino-6-(5'-phosphoribosylamino)uracil + NADPH + H+ (R03458, EC 1.1.1.193). Catalysed by diaminohydroxyphosphoribosylaminopyrimidine deaminase / 5-amino-6-(5-phosphoribosylamino)uracil reductase: ribD.
(4) 5-Amino-6-(5'-phospho-D-ribitylamino)uracil => 5-Amino-6-(1-D-ribitylamino)uracil. 5-Amino-6-(5'-phospho-D-ribitylamino)uracil + H2O <=> 5-Amino-6-(1-D-ribitylamino)uracil + Orthophosphate (R07280, EC 3.1.3.104). Catalysed by FMN hydrolase / 5-amino-6-(5-phospho-D-ribitylamino)uracil phosphatase: D7S_01356.
(5) New starting compound: D-Ribulose 5-phosphate => L-3,4-Dihydroxybutan-2-one 4-phosphate. D-Ribulose 5-phosphate <=> L-3,4-Dihydroxybutan-2-one 4-phosphate + Formate (R07281, EC 4.1.99.12). Catalysed by 3,4-dihydroxy 2-butanone 4-phosphate synthase: ribB (D7S_01576).
(6) 5-Amino-6-(1-D-ribitylamino)uracil + L-3,4-Dihydroxybutan-2-one 4-phosphate => 6,7-Dimethyl-8-(D-ribityl)lumazine. 5-Amino-6-(1-D-ribitylamino)uracil + L-3,4-Dihydroxybutan-2-one 4-phosphate <=> 6,7-Dimethyl-8-(D-ribityl)lumazine + 2 H2O + Orthophosphate (R04457, EC 2.5.1.78). Catalysed by 6,7-dimethyl-8-ribityllumazine synthase: ribH (D7S_02385).
(7) 6,7-Dimethyl-8-(D-ribityl)lumazine => Riboflavin. 2 6,7-Dimethyl-8-(D-ribityl)lumazine <=> Riboflavin + 5-Amino-6-(1-D-ribitylamino)uracil (R00066, EC 2.5.1.9). Catalysed by riboflavin synthase: D7S_02226.
(8) Riboflavin => FMN. ATP + Riboflavin <=> ADP + FMN (R00549, EC 2.7.1.26). Catalysed by riboflavin kinase / FMN adenylyltransferase: D7S_01851.
(9) FMN => FAD. ATP + FMN <=> Diphosphate + FAD (R00161, EC 2.7.7.2). Catalysed by riboflavin kinase / FMN adenylyltransferase: D7S_01851.

Further reactions:
FMN => Riboflavin. FMN + H2O <=> Riboflavin + Orthophosphate (R00548, EC 3.1.3.102, 3.1.3.2). Catalysed by acid phosphatase (class B): D7S_01156; FMN hydrolase / 5-amino-6-(5-phospho-D-ribitylamino)uracil phosphatase: D7S_01356.
Dimethylallyl diphosphate => Dimethylallyl phosphate. Dimethylallyl diphosphate + H2O <=> Dimethylallyl phosphate + Orthophosphate (R12896, EC 3.6.1.-). Catalysed by ADP-ribose diphosphatase: nudF (D7S_01493).

Name of this pathway: Riboflavin metabolism - Aggregatibacter actinomycetemcomitans D7S-1
KEGG pathway aan00740
Class: Metabolism > Metabolism of cofactors and vitamins

Modules complete in this genome:
Riboflavin biosynthesis, plants and bacteria, GTP => riboflavin/FMN/FAD (M00125)
